# Carbon metabolism - Thermoanaerobacterium sp. RBIITD
KEGG pathway thed01200
Organism: Thermoanaerobacterium sp. RBIITD (Prokaryotes > Bacteria > Clostridia > Thermoanaerobacterium)
Projected from a reference pathway through KEGG orthologs, so not all of it need apply to this organism.
Only part of this genome's gene assignments is listed here.
Class: Pathway map

Reactions:
- Crotonoyl-CoA <=> (S)-3-Hydroxybutanoyl-CoA. (S)-3-Hydroxybutanoyl-CoA <=> Crotonoyl-CoA + H2O (R03026, EC 4.2.1.150). Catalysed by short-chain-enoyl-CoA hydratase: SAMN05660242_0577.
- D-Glyceraldehyde 3-phosphate + Glycerone phosphate <=> D-Fructose 1,6-bisphosphate. D-Fructose 1,6-bisphosphate <=> Glycerone phosphate + D-Glyceraldehyde 3-phosphate (R01068, EC 4.1.2.13). Catalysed by fructose-bisphosphate aldolase, class II: SAMN05660242_2821.
- D-Fructose 6-phosphate + D-Glyceraldehyde 3-phosphate <=> D-Erythrose 4-phosphate + D-Xylulose 5-phosphate (R01067, EC 2.2.1.1). Catalysed by transketolase: SAMN05660242_3112.
- D-Erythrose 4-phosphate + Glycerone phosphate => Sedoheptulose 1,7-bisphosphate. Sedoheptulose 1,7-bisphosphate <=> Glycerone phosphate + D-Erythrose 4-phosphate (R01829, EC 4.1.2.13). Catalysed by fructose-bisphosphate aldolase, class II: SAMN05660242_2821.
- Sedoheptulose 7-phosphate + D-Glyceraldehyde 3-phosphate <=> D-Ribose 5-phosphate + D-Xylulose 5-phosphate (R01641, EC 2.2.1.1). Catalysed by transketolase: SAMN05660242_3112.
- alpha-D-Glucose => alpha-D-Glucose 6-phosphate. ATP + alpha-D-Glucose <=> ADP + alpha-D-Glucose 6-phosphate (R01786, EC 2.7.1.2). Catalysed by glucokinase: SAMN05660242_1459.
- Phosphoenolpyruvate => Pyruvate. ATP + Pyruvate <=> ADP + Phosphoenolpyruvate (R00200, EC 2.7.1.40). Catalysed by pyruvate kinase: SAMN05660242_2565.
- Glycine => L-Serine. 5,10-Methylenetetrahydrofolate + Glycine + H2O <=> Tetrahydrofolate + L-Serine (R00945, EC 2.1.2.1). Catalysed by glycine hydroxymethyltransferase: SAMN05660242_2254.
- Acetyl phosphate <=> Acetyl-CoA. Acetyl-CoA + Orthophosphate <=> CoA + Acetyl phosphate (R00230, EC 2.3.1.8). Catalysed by putative phosphotransacetylase: SAMN05660242_2436.
- 2-Dehydro-3-deoxy-D-gluconate => 2-Dehydro-3-deoxy-6-phospho-D-gluconate. ATP + 2-Dehydro-3-deoxy-D-gluconate <=> ADP + 2-Dehydro-3-deoxy-6-phospho-D-gluconate (R01541, EC 2.7.1.45). Catalysed by 2-dehydro-3-deoxygluconokinase: SAMN05660242_1043.
- L-Serine => O-Acetyl-L-serine. L-Serine + Acetyl-CoA <=> O-Acetyl-L-serine + CoA (R00586, EC 2.3.1.30). Catalysed by serine O-acetyltransferase: SAMN05660242_2005.

Modules complete in this genome:
- Cysteine biosynthesis, serine => cysteine (M00021)
- Glycolysis, core module involving three-carbon compounds (M00002)
- Glycolysis (Embden-Meyerhof pathway), glucose => pyruvate (M00001)
- Phosphate acetyltransferase-acetate kinase pathway, acetyl-CoA => acetate (M00579)
